Terpenoid backbone biosynthesis in Streptococcus pyogenes STAB1102
Subsystem of 1437008.3 (emmamglass/Bacterial_Pathogens_GENRE_Database), a genome-scale metabolic model of Streptococcus pyogenes STAB1102. It holds 13 reactions and 12 genes.
The model file names no subsystems; reactions are grouped by the subsystem or pathway that their identifiers have in BiGG, VMH, KEGG or MetaCyc, so a group may be only a fragment of its pathway.
Gene identifiers with a prefix, such as ttr:Tter_1723, appear to be sequence matches in KEGG and can belong to other species.

1. CAAX protease, EC 3.4.22.-, 3.4.24.84
   S-Farnesyl protein + H2O <=> Peptide + Protein C-terminal S-farnesyl-L-cysteine  (cytosol)
   Genes: ttr:Tter_1723

2. 1-Deoxy-D-xylulose-5-phosphate isomeroreductase, EC 1.1.1.267
   2-C-methyl-D-erythritol4-phosphate + NADP <=> 1-deoxy-D-xylulose5-phosphate + NADPH + H+  (cytosol)
   Genes: psim:KR76_10670

3. (E)-4-hydroxy-3-methylbut-2-en-1-yl diphosphate reductase, EC 1.17.1.2
   1-Hydroxy-2-methyl-2-butenyl 4-diphosphate + NADH + H+ => H2O + NAD + DMAPP  (cytosol)
   Genes: piv:NCTC13079_00754 or sth:STH1670

4. (2E,6E)-farnesyl diphosphate synthetase, EC 2.5.1.1
   DMAPP + Isopentenyldiphosphate => PPi + H+ + Geranyldiphosphate  (cytosol)
   Genes: stz:SPYALAB49_001213

5. (2E,6E)-farnesyl diphosphate synthase, EC 2.5.1.10
   Geranyldiphosphate + Isopentenyldiphosphate => Farnesyldiphosphate + PPi + H+  (cytosol)
   Genes: stz:SPYALAB49_001213

6. Trans,Trans-Farnesyl-Diphosphate:Isopentenyl-Diphosphate Farnesyltranstransferase, EC 2.5.1.29
   Isopentenyldiphosphate + Farnesyldiphosphate => Geranylgeranyl diphosphate + PPi + H+  (cytosol)
   Genes: stz:SPYALAB49_001213

7. Isopentenylpyrophosphate Isomerase, EC 5.3.3.2
   Isopentenyldiphosphate <=> DMAPP  (cytosol)
   Genes: spy:SPy_0879

8. (E)-4-hydroxy-3-methylbut-2-en-1-yl diphosphate reductase, EC 1.17.1.2
   NADPH + H+ + 1-Hydroxy-2-methyl-2-butenyl 4-diphosphate => H2O + NADP + Isopentenyldiphosphate  (cytosol)
   Genes: piv:NCTC13079_00754 or sth:STH1670

9. Di-Trans,Poly-Cis-Decaprenyl-Diphosphate:Isopentenyl-Diphosphate, EC 2.5.1.31
   7 Isopentenyldiphosphate + trans,trans,cis-Geranylgeranyl diphosphate => 7 PPi + 7 H+ + Bactoprenyl diphosphate  (cytosol)
   Genes: spj:MGAS2096_Spy1699

10. Cdp-Me Kinase, EC 2.7.1.148
   4--cytidine5-diphospho-2-C-methyl-D-erythritol + ATP <=> 2-phospho-4--cytidine5-diphospho-2-C-methyl-D-erythritol + ADP + H+  (cytosol)
   Genes: sdg:SDE12394_00460 or sds:SDEG_0125

11. Atp:(R)-5-Phosphomevalonate Phosphotransferase, EC 2.7.4.2
   ATP + H+ + 5-phosphomevalonate <=> ADP + 5-diphosphomevalonate  (cytosol)
   Genes: stz:SPYALAB49_000710

12. Atp:(R)-5-Diphosphomevalonate Carboxy-Lyase (Adding Atp; Isopentenyl-Diphosphate-Forming), EC 4.1.1.33
   5-diphosphomevalonate + ATP => Isopentenyldiphosphate + ADP + Phosphate + CO2  (cytosol)
   Genes: sph:MGAS10270_Spy0741

13. Hydroxymethylglutaryl-Coa Reductase, EC 1.1.1.88
   2 NAD + CoA + Mevalonic acid <=> HMG-CoA + 2 NADH + 2 H+  (cytosol)
   Genes: spy:SPy_0880

Genes: spj:MGAS2096_Spy1699, ttr:Tter_1723, stz:SPYALAB49_001213, spy:SPy_0879, sph:MGAS10270_Spy0741, psim:KR76_10670, piv:NCTC13079_00754, sth:STH1670, sdg:SDE12394_00460, sds:SDEG_0125, stz:SPYALAB49_000710, spy:SPy_0880